Glycosphingolipid biosynthesis-globo series in Homo sapiens
Subsystem of blankName (kaist-sbml/BtaSBML2964), a genome-scale metabolic model of Homo sapiens. It holds 11 reactions and 15 genes.

- globotriaosylceramide + UDP-N-acetyl-D-galactosamine -> globoside + H+ + UDP in the lysosome. MAR00806 (EC 2.4.1.79), encoded by B3GALNT1. KEGG R05962; MetaNetX MNXR96156.
- LacCer pool + UDP-galactose -> globotriaosylceramide + H+ + UDP in the cytosol. MAR00801 (EC 2.4.1.228), encoded by A4GALT. KEGG R05960; MetaNetX MNXR108202.
- globotriaosylceramide + H2O -> galactose + LacCer pool in the cytosol. MAR00803 (EC 3.2.1.22), encoded by GLA. KEGG R05961; MetaNetX MNXR108300.
- globotriaosylceramide + UDP-N-acetyl-D-galactosamine -> globoside + H+ + UDP in the cytosol. MAR00805 (EC 2.4.1.79), encoded by B3GALNT1. KEGG R05962; MetaNetX MNXR96156.
- globoside + H2O -> globotriaosylceramide + N-acetylgalactosamine in the cytosol. MAR00807 (EC 3.2.1.52), encoded by HEXB or HEXD or HEXA. KEGG R05963; MetaNetX MNXR108717.
- globoside + UDP-galactose -> galactosylgloboside + H+ + UDP in the cytosol. MAR00809 (EC 2.4.1.-), encoded by B3GALT5. KEGG R05964; MetaNetX MNXR96166.
- CMP-N-acetylneuraminate + galactosylgloboside -> CMP + monosialylgalactosylgloboside in the cytosol. MAR00812 (EC 2.4.99.4), encoded by ST3GAL1 or ST3GAL4 or ST3GAL2. KEGG R05967; MetaNetX MNXR109965.
- monosialylgalactosylgloboside + UDP-N-acetyl-D-galactosamine -> H+ + UDP + V3(NeuAc)2-Gb5Cer in the cytosol. MAR00814 (EC 2.4.99.8), encoded by ST8SIA1.
- galactosylgloboside + GDP-L-fucose -> GDP + globo-H + H+ in the cytosol. MAR00813 (EC 2.4.1.69), encoded by FUT1 or FUT2. KEGG R05968; MetaNetX MNXR109966.
- globoside + UDP-N-acetyl-D-galactosamine -> H+ + IV3GalNAca-Gb4Cer + UDP in the cytosol. MAR00810 (EC 2.4.1.88), encoded by GBGT1. KEGG R05965; MetaNetX MNXR108715.
- H2O + IV3GalNAca-Gb4Cer -> globoside + N-acetylgalactosamine in the cytosol. MAR00811 (EC 3.2.1.49), encoded by NAGA. KEGG R05966; MetaNetX MNXR108716.

Genes: A4GALT, GLA, B3GALNT1, HEXB, HEXD, HEXA, B3GALT5, GBGT1, NAGA, ST3GAL1, ST3GAL4, ST3GAL2, FUT1, FUT2, ST8SIA1